Nucleotides and nucleic acids in an organism or community that the file does not name
Subsystem of SRR9220405.asm1 (Gibbons-Lab/2021_microbiome_course_data), a genome-scale metabolic model of an organism or community that the file does not name. It holds 5 reactions and 5 genes.
The model file names no subsystems; reactions are grouped by the subsystem or pathway that their identifiers have in BiGG, VMH, KEGG or MetaCyc, so a group may be only a fragment of its pathway.

reaction | equation | compartment | EC | gene rule | PMID
3  nucleotidase  guanosine 3  phosphate | Guanosine 3 phosphate + H2O <-> Guanosine + Phosphate | cytosol | 3.1.3.6 | k141_30_55 | -
Deoxycytidine kinase | ATP + Deoxycytidine -> ADP + DCMP + H+ | cytosol | 2.7.1.145, 2.7.1.213, 2.7.1.74 | k141_101_2 | -
Phosphoribosylformylglycinamidine synthase | ATP + N2-Formyl-N1-(5-phospho-D-ribosyl)glycinamide + L-Glutamine + H2O -> ADP + 2-(Formamido)-N1-(5-phospho-D-ribosyl)acetamidine + L-Glutamate + 2 H+ + Phosphate | cytosol | 6.3.5.3 | k141_0_109 | -
Phosphoribosylaminoimidazole synthetase | ATP + 2-(Formamido)-N1-(5-phospho-D-ribosyl)acetamidine -> ADP + 5-amino-1-(5-phospho-D-ribosyl)imidazole + H+ + Phosphate | cytosol | 6.3.3.1 | k141_110_9 | -
Uricase | 2 H2O + O2 + Urate -> Allantoin + CO2 + Hydrogen peroxide | cytosol | 1.7.3.3 | k141_172_351 | -